One subsystem of Gut microbiome atlas model msp_0020, a genome-scale metabolic model of [Clostridium] clostridioforme 1 (metagenomic species pangenome msp_0020): 23 reactions.
The model file names no subsystems; reactions are grouped by the subsystem or pathway that their identifiers have in BiGG, VMH, KEGG or MetaCyc, so a group may be only a fragment of its pathway.

- ATP + D-Ribose -> ADP + ribose-5-phosphate in the cytosol. ATP:D-ribose 5-phosphotransferase (EC 2.7.1.15), no gene assigned.
- ATP + ribose-5-phosphate -> AMP + PRPP in the cytosol. ATP:D-ribose-5-phosphate pyrophosphotransferase (EC 2.7.6.1), no gene assigned.
- ribose-5-phosphate <-> D-Ribulose5-phosphate in the cytosol. D-Ribose-5-phosphate ketol-isomerase (EC 5.3.1.6), no gene assigned.
- NADP + 6-Phospho-D-gluconate <-> NADPH + CO2 + D-Ribulose5-phosphate in the cytosol. 6-Phospho-D-gluconate:NADP+ 2-oxidoreductase (decarboxylating) (EC 1.1.1.44), no gene assigned.
- D-Ribulose5-phosphate <-> D-Xylulose5-phosphate in the cytosol. D-Ribulose-5-phosphate 3-epimerase (EC 5.1.3.1), no gene assigned.
- Formaldehyde + D-Ribulose5-phosphate -> D-arabino-6-Phospho-hex-3-ulose in the cytosol. D-arabino-3-Hexulose 6-phosphate formaldehyde-lyase (EC 4.1.2.-), no gene assigned.
- Ribose 1-phosphate <-> ribose-5-phosphate in the cytosol. D-Ribose 1,5-phosphomutase (EC 5.4.2.2, 5.4.2.7), no gene assigned.
- NAD + beta-D-Glucose <-> NADH + H+ + Gluconolactone in the cytosol. beta-D-Glucose:NAD+ 1-oxoreductase (EC 1.1.1.47), no gene assigned.
- NADP + beta-D-Glucose <-> NADPH + H+ + Gluconolactone in the cytosol. beta-D-Glucose:NADP+ 1-oxoreductase (EC 1.1.1.47), no gene assigned.
- GLCN -> H2O + 2-keto-3-deoxygluconate in the cytosol. D-gluconate hydro-lyase (EC 4.2.1.39), no gene assigned.
- ATP + 2-keto-3-deoxygluconate -> ADP + 2-Keto-3-deoxy-6-phosphogluconate in the cytosol. ATP:2-dehydro-3-deoxy-D-gluconate 6-phosphotransferase (EC 2.7.1.45), no gene assigned.
- 2-Keto-3-deoxy-6-phosphogluconate <-> Pyruvate + Glyceraldehyde3-phosphate in the cytosol. 2-dehydro-3-deoxy-D-gluconate-6-phosphate (EC 4.1.2.14), no gene assigned.
- deoxyribose-5-phosphate <-> Acetaldehyde + Glyceraldehyde3-phosphate in the cytosol. 2-Deoxy-D-ribose-5-phosphate acetaldehyde-lyase (EC 4.1.2.4), no gene assigned.
- Glyceraldehyde3-phosphate + Sedoheptulose7-phosphate -> ribose-5-phosphate + D-Xylulose5-phosphate in the cytosol. Sedoheptulose-7-phosphate:D-glyceraldehyde-3-phosphate (EC 2.2.1.1), no gene assigned.
- Glyceraldehyde3-phosphate + Sedoheptulose7-phosphate <-> D-fructose-6-phosphate + D-Erythrose4-phosphate in the cytosol. Sedoheptulose-7-phosphate:D-glyceraldehyde-3-phosphate (EC 2.2.1.2), no gene assigned.
- ATP + GLCN -> ADP + 6-Phospho-D-gluconate in the cytosol. ATP:D-Gluconate 6-phosphotransferase (EC 2.7.1.12), no gene assigned.
- ATP + 2-Dehydro-D-gluconate -> ADP + 6-Phospho-2-dehydro-D-gluconate in the cytosol. ATP:2-dehydro-D-gluconate 6-phosphate (EC 2.7.1.13), no gene assigned.
- NADP + beta-D-Glucose 6-phosphate <-> NADPH + H+ + 6-phospho-D-glucono-1-5-lactone in the cytosol. beta-D-Glucose-6-phosphate:NADP+ 1-oxoreductase (EC 1.1.1.49), no gene assigned.
- H2O + 6-phospho-D-glucono-1-5-lactone -> H+ + 6-Phospho-D-gluconate in the cytosol. 6-Phospho-D-glucono-1,5-lactone lactonohydrolase (EC 3.1.1.31), no gene assigned.
- deoxyribose-1-phosphate <-> deoxyribose-5-phosphate in the cytosol. 2-Deoxy-D-ribose 1-phosphate 1,5-phosphomutase (EC 5.4.2.7), no gene assigned.
- ADP + deoxyribose-5-phosphate <-> ATP + Thyminose in the cytosol. Deoxyribokinase (EC 2.7.1.15), no gene assigned.
- H2O + D-Glyceraldehyde + Oxidizedferredoxin <-> H+ + Glycerate + Reducedferredoxin in the cytosol. glyceraldehyde ferredoxin oxidoreductase (EC 1.2.7.5), no gene assigned.
- ATP + Glycerate -> ADP + 2-Phospho-D-glycerate in the cytosol. glycerate kinase (EC 2.7.1.31), no gene assigned.

Subsystem: Pentose phosphate pathway